One subsystem of tullyi_gcf (tomstoten/bionetwork_project), a genome-scale metabolic model of an organism or community that the file does not name: 49 reactions.
The model file names no subsystems; reactions are grouped by the subsystem or pathway that their identifiers have in BiGG, VMH, KEGG or MetaCyc, so a group may be only a fragment of its pathway.

1. Hypoxanthine transport via diffusion (extracellular to periplasm)
   HYXN [extracellular] <=> HYXN [cytosol]

2. 3Mop Reversible Trasport
   3MOP [extracellular] <=> 3MOP [cytosol]

3. Intracellular_FADH2_transport
   FADH2 [extracellular] <=> FADH2 [cytosol]

4. GTP/GDP translocase, mitochondrial (electroneutral)
   H+ [extracellular] <=> GDP [cytosol] + GTP [cytosol] + H+ [cytosol]

5. Dipeptide transport (gly-asn)
   gly-L-asn [extracellular] <=> gly-L-asn [cytosol]

6. Manganese oxide reductase
   methymenaquinol 7 [extracellular] + Manganese(IV) oxide [extracellular] + 2 H+ [extracellular] <=> Mn2+ [cytosol] + methylmenaquinone 7 [cytosol] + 2 H2O [cytosol]

7. Abc-Type Manganese Permease Complex, EC 3.6.3.35, 3.A.1.15.-, 7.2.2.c
   Mn2+ [extracellular] + H2O [extracellular] + ATP [cytosol] <=> Mn2+ [cytosol] + ADP [cytosol] + Phosphate [cytosol] + H+ [cytosol]

8. Tetrathionate Reductase
   Tetrathionate [extracellular] + methymenaquinol 7 [extracellular] <=> 2 H2S2O3 [cytosol] + methylmenaquinone 7 [cytosol]

9. Tetrathionate Reductase
   2 H+ [extracellular] + Tetrathionate [extracellular] + mql7 [extracellular] <=> 2 H+ [cytosol] + 2 H2S2O3 [cytosol] + Menaquinone 7 [cytosol]

10. Co(III) Reductase: S. oneidensis
   2 Co3+ [extracellular] + mql7 [extracellular] <=> Menaquinone 7 [cytosol] + 2 H+ [cytosol] + 2 Co2+ [cytosol]

11. Rxnbwi-115367.Ce
   Co2+ [extracellular] + H2O [extracellular] + ATP [cytosol] <=> ADP [cytosol] + Phosphate [cytosol] + H+ [cytosol] + Co2+ [cytosol]

12. Fe (III) Reductase (methylmenaquinone 7: 2H per 2 e-)
   2 fe3 [extracellular] + methymenaquinol 7 [extracellular] <=> 2 H+ [cytosol] + 2 Fe2+ [cytosol] + methylmenaquinone 7 [cytosol]

13. electrogenic potassium:proton antiport
   K+ [extracellular] + 2 H+ [extracellular] <=> K+ [cytosol] + 2 H+ [cytosol]

14. Cotransport of L-leucine and H+
   2 L-Leucine [extracellular] + 2 H+ [extracellular] <=> 2 H+ [cytosol] + 2 L-Leucine [cytosol]

15. magnesium (Mg+2) transport via diffusion (extracellular to periplasm), EC 1.A.35.-.-
   Mg [extracellular] <=> Mg [cytosol]

16. glycerophoglycerol transport via diffusion (extracellular to periplasm)
   Glycerophosphoglycerol [extracellular] <=> Glycerophosphoglycerol [cytosol]

17. rxn11316
   3-Methyl-2-oxobutanoate [extracellular] <=> 3-Methyl-2-oxobutanoate [cytosol]

18. ATP-dependent permease AUS1
   Episterol [extracellular] <=> Episterol [cytosol]

19. fatty acid peroxisomal transport
   hexacosanoate [extracellular] <=> hexacosanoate [cytosol]

20. Mitochondrial thiamine pyrophosphate carrier 1
   TPP [extracellular] <=> TPP [cytosol]

21. calcium (Ca+2) transport via diffusion (extracellular to periplasm)
   Ca2+ [extracellular] <=> Ca2+ [cytosol]

22. Light_rxn_1
   2 NADPH [cytosol] + O2 [cytosol] + 14 H+ [cytosol] => 2 H2O [extracellular] + 2 NADP [cytosol] + 12 H+ [extracellular]

23. rxn11093
   2 H+ [extracellular] + FADH2 [extracellular] + mql7 [extracellular] <=> FAD [cytosol] + 2 H+ [cytosol] + Menaquinol [cytosol]

24. JM_Cre_627
   ADP [cytosol] + Glycine [cytosol] => ATP [cytosol] + Glycine [extracellular]

25. Aminomethyltransferase, mitochondrial
   Glycine [extracellular] + Tetrahydrofolate [extracellular] + NAD [cytosol] <=> NADH [cytosol] + CO2 [cytosol] + NH3 [cytosol] + 5-10-Methylenetetrahydrofolate [cytosol]

26. Nitrogen exchange, diffusion
   N2 [extracellular] <=> N2 [cytosol]

27. Transport of dethiobiotin, mitochondrial
   Dethiobiotin [extracellular] <=> Dethiobiotin [cytosol]

28. Dipeptide transport (met-ala)
   L-met-L-ala [extracellular] <=> L-met-L-ala [cytosol]

29. Cotransport of L-histidine and H+
   2 H+ [extracellular] + 2 L-Histidine [extracellular] <=> 2 H+ [cytosol] + 2 L-Histidine [cytosol]

30. rxn11327
   Histidine [extracellular] + H+ [extracellular] <=> H+ [cytosol] + L-Histidine [cytosol]

31. phosphatidyl-1D-myo-insoitol nuclear transport, yeast-specific
   1-Phosphatidyl-myo-inositol [extracellular] <=> 1-Phosphatidyl-myo-inositol [cytosol]

32. phosphatidylserine mitochondrial  transport, yeast-specific
   ps_BS [extracellular] <=> ps_BS [cytosol]

33. Cotransport of L-methionine and H+
   2 L-Methionine [extracellular] + 2 H+ [extracellular] <=> 2 L-Methionine [cytosol] + 2 H+ [cytosol]

34. Cotransport of L-cysteine and H+
   2 H+ [extracellular] + 2 L-Cysteine [extracellular] <=> 2 H+ [cytosol] + 2 L-Cysteine [cytosol]

35. Cotransport of L-serine and H+
   2 L-Serine [extracellular] + 2 H+ [extracellular] <=> 2 L-Serine [cytosol] + 2 H+ [cytosol]

36. Nonpolar-Amino-Acid-Transporting Atpase, EC 3.6.3.22
   L-Valine [extracellular] + H2O [extracellular] + ATP [cytosol] => ADP [cytosol] + Phosphate [cytosol] + H+ [cytosol] + L-Valine [cytosol]

37. L-Lysine Transport Out Via Proton Antiport Reversible
   L-Lysine [extracellular] + H+ [extracellular] <=> L-Lysine [cytosol] + H+ [cytosol]

38. Trans-Rxnbwi-115362.Ce.Maizeexp.Asn_Asn
   L-Asparagine [extracellular] <=> L-Asparagine [cytosol]

39. sodium independent glutamine/arginine exchange
   L-Arginine [extracellular] + L-Glutamine [extracellular] <=> L-Arginine [cytosol] + L-Glutamine [cytosol]

40. Cotransport of L-phenylalanine and H+
   2 L-Phenylalanine [extracellular] + 2 H+ [extracellular] <=> 2 L-Phenylalanine [cytosol] + 2 H+ [cytosol]

41. tryptophan uptake
   L-Tryptophan [extracellular] <=> L-Tryptophan [cytosol]

42. Atp Phosphohydrolase (Polar-Amino-Acid-Importing), EC 3.6.3.21
   L-Threonine [extracellular] + H2O [extracellular] + ATP [cytosol] => ADP [cytosol] + Phosphate [cytosol] + H+ [cytosol] + L-Threonine [cytosol]

43. L-isoleucine transport via diffusion (extracellular to periplasm)
   L-Isoleucine [extracellular] <=> L-Isoleucine [cytosol]

44. Chloride/Proton Antiport
   2 Cl- [extracellular] + H+ [extracellular] <=> H+ [cytosol] + 2 Cl- [cytosol]

45. Trans-Rxnbwi-115637.Ce.Maizeexp.Tyr_Tyr, EC 2.A.3.1.-
   L-Tyrosine [extracellular] + H+ [extracellular] <=> H+ [cytosol] + L-Tyrosine [cytosol]

46. aspartate-glutamate peroxisomal shuttle
   L-Glutamate [extracellular] + L-Aspartate [extracellular] <=> L-Glutamate [cytosol] + L-Aspartate [cytosol]

47. D-Glucose-ABC transport, EC 7.5.2.-
   D-Glucose [extracellular] + H2O [extracellular] + ATP [cytosol] => ADP [cytosol] + Phosphate [cytosol] + D-Glucose [cytosol] + H+ [cytosol]

48. Cotransport of L-alanine and H+
   2 L-Alanine [extracellular] + 2 H+ [extracellular] <=> 2 L-Alanine [cytosol] + 2 H+ [cytosol]

49. Trans-Rxnbwi-115637.Ce.Maizeexp.Pro_Pro
   H+ [extracellular] + L-Proline [extracellular] <=> H+ [cytosol] + L-Proline [cytosol]

Subsystem: Transport